Cardiolipin Biosynthesis CL(11:0/15:0/i-16:0/20:0) (PW186236)

Organism: Homo sapiens
Category: Metabolic

Summary
Cardiolipin (CL) is an important component of the inner mitochondrial membrane where it constitutes about 20% of the total lipid composition. It is essential for the optimal function of numerous enzymes that are involved in mitochondrial energy metabolism (Wikipedia). Cardiolipin biosynthesis occurs mainly in the mitochondria, but there also exists an alternative synthesis route for CDP-diacylglycerol that takes place in the endoplasmic reticulum. This second route may supplement this pathway. All membrane-localized enzymes are coloured dark green in the image. First, dihydroxyacetone phosphate (or glycerone phosphate) from glycolysis is used by the cytosolic enzyme glycerol-3-phosphate dehydrogenase [NAD(+)] to synthesize sn-glycerol 3-phosphate. Second, the mitochondrial outer membrane enzyme glycerol-3-phosphate acyltransferase esterifies an acyl-group to the sn-1 position of sn-glycerol 3-phosphate to form 1-acyl-sn-glycerol 3-phosphate (lysophosphatidic acid or LPA). Third, the enzyme 1-acyl-sn-glycerol-3-phosphate acyltransferase converts LPA into phosphatidic acid (PA or 1,2-diacyl-sn-glycerol 3-phosphate) by esterifying an acyl-group to the sn-2 position of the glycerol backbone. PA is then transferred to the inner mitochondrial membrane to continue cardiolipin synthesis. Fourth, magnesium-dependent phosphatidate cytidylyltransferase catalyzes the conversion of PA into CDP-diacylglycerol. Fifth, CDP-diacylglycerol--glycerol-3-phosphate 3-phosphatidyltransferase synthesizes phosphatidylglycerophosphate (PGP). Sixth, phosphatidylglycerophosphatase and protein-tyrosine phosphatase dephosphorylates PGP to form phosphatidylglycerol (PG). Last, cardiolipin synthase catalyzes the synthesis of cardiolipin by transferring a phosphatidyl group from a second CDP-diacylglycerol to PG. It requires a divalent metal cation cofactor.

References
PMID 16678169, PMID 21173190, PMID 22409430, PMID 18238778